Folate Metabolism in Jonquetella anthropi DSM 22815
Subsystem of EMBL GEMs Jonquetella anthropi DSM 22815, a genome-scale metabolic model of Jonquetella anthropi DSM 22815. It holds 8 reactions and 6 genes.
The model file names no subsystems; reactions are grouped by the subsystem or pathway that their identifiers have in BiGG, VMH, KEGG or MetaCyc, so a group may be only a fragment of its pathway.

- 2-Amino-4-hydroxy-6-(erythro-1,2,3-trihydroxypropyl)dihydropteridine triphosphate + 3 H2O => Dihydroneopterin + 2 H+ + 3 Phosphate in the cytosol. Alkaline phosphatase  Dihydroneopterin (EC 3.1.3.1), encoded by WP_050803062.1.
- 7,8-Dihydrofolate + NADP+ <=> NADPH + Folate in the cytosol. Dihydrofolate reductase, no gene assigned.
- 2 H+ + 5forthf c => 5,10-Methenyltetrahydrofolate + Ammonium in the cytosol. Formimidoyltransferase cyclodeaminase reversible (EC 4.3.1.4), encoded by WP_008520381.1.
- H2O + 5,10-Methenyltetrahydrofolate <=> 10-Formyltetrahydrofolate + H+ in the cytosol. Methenyltetrahydrofolate cyclohydrolase (EC 3.5.4.9), encoded by WP_008521604.1 or WP_008522857.1.
- 5,10-Methylenetetrahydrofolate + NADP+ <=> 5,10-Methenyltetrahydrofolate + NADPH in the cytosol. Methylenetetrahydrofolate dehydrogenase (NADP) (EC 1.5.1.5), encoded by WP_008521604.1.
- Glycolaldehyde + H2O + NAD+ => Glycolate + 2 H+ + NADH in the cytosol. Glycolaldehyde dehydrogenase (EC 1.2.1.21), no gene assigned.
- L-Glutamate + 5forthf c <=> H+ + 5,6,7,8-Tetrahydrofolate + N-Formimidoyl-L-glutamate in the cytosol. Formimidoyltransferase cyclodeaminase (EC 4.3.1.4), encoded by WP_008521125.1.
- ATP + Formate + 5,6,7,8-Tetrahydrofolate => 10-Formyltetrahydrofolate + ADP + Phosphate in the cytosol. Formate-tetrahydrofolate ligase (EC 6.3.4.3), encoded by WP_008519688.1.